KBase model GCF_000215975.1: Valine, leucine and isoleucine degradation
Organism: Thermodesulfobacterium geofontis OPF15
3 reactions and 1 gene.
The model file names no subsystems; reactions are grouped by the subsystem or pathway that their identifiers have in BiGG, VMH, KEGG or MetaCyc, so a group may be only a fragment of its pathway.

1. L-Isoleucine:2-oxoglutarate aminotransferase (rxn01575_c0), EC 2.6.1.42
   2-Oxoglutarate + L-Isoleucine <=> L-Glutamate + 3MOP  (cytosol)
   Genes: TOPB45_RS02620

2. L-Valine:2-oxoglutarate aminotransferase (rxn00903_c0), EC 2.6.1.42, 2.6.1.6
   2-Oxoglutarate + L-Valine <=> L-Glutamate + 3-Methyl-2-oxobutanoate  (cytosol)
   Genes: TOPB45_RS02620

3. L-Leucine:2-oxoglutarate aminotransferase (rxn00806_c0), EC 2.6.1.42, 2.6.1.6, 2.6.1.67
   2-Oxoglutarate + L-Leucine <=> L-Glutamate + 4MOP  (cytosol)
   Genes: TOPB45_RS02620